Valine, leucine, and isoleucine metabolism in an organism or community that the file does not name
Subsystem of ML_bin_9_pep (JianfengLiu1/Biohydrogen_GEMs_iMeta), a genome-scale metabolic model of an organism or community that the file does not name. It holds 15 reactions and 11 genes.
The model file names no subsystems; reactions are grouped by the subsystem or pathway that their identifiers have in BiGG, VMH, KEGG or MetaCyc, so a group may be only a fragment of its pathway.

- 2-Oxobutanoate + H+ + Pyruvate -> (S)-2-Aceto-2-hydroxybutanoate + CO2 in the cytosol. 2-aceto-2-hydroxybutanoate synthase (EC 2.2.1.6), encoded by ML_bin_9_GM001053 or ML_bin_9_GM001745 or ML_bin_9_GM001746 or (ML_bin_9_GM001053 and ML_bin_9_GM001745) or (ML_bin_9_GM001745 and ML_bin_9_GM001746).
- (S)-2-Aceto-2-hydroxybutanoate + H+ + NADPH <-> (R)-2,3-Dihydroxy-3-methylpentanoate + NADP+ in the cytosol. Ketol-acid reductoisomerase (2-Acetolactate) (EC 1.1.1.86), encoded by ML_bin_9_GM001747.
- (R)-2,3-Dihydroxy-3-methylpentanoate -> (S)-3-Methyl-2-oxopentanoate + H2O in the cytosol. Dihydroxy-acid dehydratase (2,3-dihydroxy-3-methylpentanoate) (EC 4.2.1.9), encoded by ML_bin_9_GM001740.
- H2O + L-Isoleucine + NAD+ <-> (S)-3-Methyl-2-oxopentanoate + H+ + NADH + Ammonium in the cytosol. Valine dehydrogenase, no gene assigned.
- 2-Oxoglutarate + L-Isoleucine <-> (S)-3-Methyl-2-oxopentanoate + L-Glutamate in the cytosol. Isoleucine transaminase (EC 2.6.1.42), encoded by ML_bin_9_GM000127 or ML_bin_9_GM000886.
- 2-Oxoglutarate + L-Leucine <-> 4-Methyl-2-oxopentanoate + L-Glutamate in the cytosol. Leucine transaminase (EC 2.6.1.42, 2.6.1.6, 2.6.1.67), encoded by ML_bin_9_GM000127 or ML_bin_9_GM000886.
- 2-Oxoglutarate + L-Valine <-> 3-Methyl-2-oxobutanoate + L-Glutamate in the cytosol. Valine transaminase (EC 2.6.1.42, 2.6.1.6), encoded by ML_bin_9_GM000127 or ML_bin_9_GM000886.
- 3-Methyl-2-oxobutanoate + Acetyl-CoA + H2O -> 3-Carboxy-3-hydroxy-4-methylpentanoate + CoA + H+ in the cytosol. 2-isopropylmalate synthase (EC 2.3.3.13), encoded by ML_bin_9_GM002019.
- 2-Isopropylmaleate + H2O <-> 3-Carboxy-3-hydroxy-4-methylpentanoate in the cytosol. 2-isopropylmalate hydratase (EC 4.2.1.33), encoded by ML_bin_9_GM002021 or (ML_bin_9_GM002021 and ML_bin_9_GM002022).
- H+ + 2 Pyruvate -> (S)-2-Acetolactate + CO2 in the cytosol. Acetolactate synthase (EC 2.2.1.6), encoded by ML_bin_9_GM001053 or ML_bin_9_GM001745 or ML_bin_9_GM001746 or (ML_bin_9_GM001053 and ML_bin_9_GM001745) or (ML_bin_9_GM001745 and ML_bin_9_GM001746).
- (R)-2,3-Dihydroxy-3-methylbutanoate + NADP+ <-> (S)-2-Acetolactate + H+ + NADPH in the cytosol. Ketol-acid reductoisomerase (2,3-dihydroxy-3-methylbutanoate) (EC 1.1.1.383, 1.1.1.86), encoded by ML_bin_9_GM001747.
- (R)-2,3-Dihydroxy-3-methylbutanoate -> 3-Methyl-2-oxobutanoate + H2O in the cytosol. Dihydroxy-acid dehydratase (2,3-dihydroxy-3-methylbutanoate) (EC 4.2.1.9), encoded by ML_bin_9_GM001740.
- 3-Carboxy-2-hydroxy-4-methylpentanoate + NAD+ -> 3-Carboxy-4-methyl-2-oxopentanoate + H+ + NADH in the cytosol. 3-isopropylmalate dehydrogenase (EC 1.1.1.85), encoded by ML_bin_9_GM002020.
- 3-Carboxy-4-methyl-2-oxopentanoate + H+ -> 4-Methyl-2-oxopentanoate + CO2 in the cytosol. 2-Oxo-4-methyl-3-carboxypentanoate decarboxylation (EC 1.1.1.85), encoded by ML_bin_9_GM002020 (can also be spontaneous).
- 3-Carboxy-2-hydroxy-4-methylpentanoate <-> 2-Isopropylmaleate + H2O in the cytosol. 3-isopropylmalate dehydratase (EC 4.2.1.33), encoded by ML_bin_9_GM002021 or (ML_bin_9_GM002021 and ML_bin_9_GM002022).

Genes: ML_bin_9_GM001053, ML_bin_9_GM001745, ML_bin_9_GM001746, ML_bin_9_GM001740, ML_bin_9_GM000127, ML_bin_9_GM000886, ML_bin_9_GM002020, ML_bin_9_GM002021, ML_bin_9_GM002022, ML_bin_9_GM002019, ML_bin_9_GM001747